Lactobacillus ruminis CAG:367 (Tjmoutinho/Lactobacillus): Pyruvate metabolism
Organism: Ligilactobacillus ruminis CAG:367
6 reactions and 8 genes.
The model file names no subsystems; reactions are grouped by the subsystem or pathway that their identifiers have in BiGG, VMH, KEGG or MetaCyc, so a group may be only a fragment of its pathway.

reaction | equation | compartment | EC | gene rule | PMID
(R)-Lactate:ferricytochrome-c 2-oxidoreductase | 2 Cytochrome c3+ + D-Lactate ⇌ Pyruvate + 2 H+ + 2 Cytochrome c2+ | cytosol | 1.1.2.4 | 1263085_._3_._peg_._551 | -
(R)-Lactate:NAD+ oxidoreductase | NAD + D-Lactate ⇌ NADH + Pyruvate + H+ | cytosol | 1.1.1.28 | 1263085_._3_._peg_._551 or 1263085_._3_._peg_._551 | -
(S)-Lactate:ferricytochrome-c 2-oxidoreductase | 2 Cytochrome c3+ + L-Lactate ⇌ Pyruvate + 2 H+ + 2 Cytochrome c2+ | cytosol | 1.1.2.3 | 1263085_._3_._peg_._780 or 1263085_._3_._peg_._881 | -
Acetyl-CoA:formate C-acetyltransferase | Acetyl-CoA + Formate ⇌ CoA + Pyruvate | cytosol | 2.3.1.54 | 1263085_._3_._peg_._1784 or 1263085_._3_._peg_._1785 | -
oxaloacetate carboxy-lyase (pyruvate-forming) | Oxaloacetate + H+ → CO2 + Pyruvate | cytosol | 1.1.1.38, 1.1.1.40, 4.1.1.112 | 1263085_._3_._peg_._1952 | -
Acetyl phosphate phosphohydrolase | H2O + Acetylphosphate → Phosphate + Acetate + H+ | cytosol | 3.6.1.7 | 1263085_._3_._peg_._1241 or 1263085_._3_._peg_._1560 | -

Genes: 1263085_._3_._peg_._551, 1263085_._3_._peg_._1952, 1263085_._3_._peg_._780, 1263085_._3_._peg_._881, 1263085_._3_._peg_._1241, 1263085_._3_._peg_._1560, 1263085_._3_._peg_._1784, 1263085_._3_._peg_._1785